Path2Models BMID000000141223: Steroid hormone biosynthesis
Organism: Xenorhabdus nematophila (strain ATCC 19061 / DSM 3370 / LMG 1036 / NCIB 9965 / AN6)
1 reaction and 1 gene.
The model assigns no subsystems; reactions are grouped by the KEGG pathway of their KEGG reaction, so a group may be only a fragment of its pathway. Arrows are two-way because the pipeline did not curate directions.

- H(+) + estrone + NADPH <=> 17beta-estradiol + NADP(+) in the intracellular. Estradiol-17beta:NADP+ 17-oxidoreductase (EC 1.1.1.51, 1.1.1.62), encoded by MetaCyc_GHY4_240_MONOMER. KEGG R02353.